Gut microbiome atlas model msp_0032: Pentose phosphate pathway
Organism: Alistipes onderdonkii (metagenomic species pangenome msp_0032)
16 reactions.
The model file names no subsystems; reactions are grouped by the subsystem or pathway that their identifiers have in BiGG, VMH, KEGG or MetaCyc, so a group may be only a fragment of its pathway.

- ATP + D-Ribose → ADP + ribose-5-phosphate in the cytosol. ATP:D-ribose 5-phosphotransferase (EC 2.7.1.15), no gene assigned.
- ATP + ribose-5-phosphate → AMP + PRPP in the cytosol. ATP:D-ribose-5-phosphate pyrophosphotransferase (EC 2.7.6.1), no gene assigned.
- ribose-5-phosphate ⇌ D-Ribulose5-phosphate in the cytosol. D-Ribose-5-phosphate ketol-isomerase (EC 5.3.1.6), no gene assigned.
- D-Ribulose5-phosphate ⇌ D-Xylulose5-phosphate in the cytosol. D-Ribulose-5-phosphate 3-epimerase (EC 5.1.3.1), no gene assigned.
- Phosphate + H+ + D-Xylulose5-phosphate → H2O + Glyceraldehyde3-phosphate + Acetylphosphate in the cytosol. D-Xylulose 5-phosphate D-glyceraldehyde-3-phosphate-lyase (EC 4.1.2.9), no gene assigned.
- deoxyribose-5-phosphate ⇌ Acetaldehyde + Glyceraldehyde3-phosphate in the cytosol. 2-Deoxy-D-ribose-5-phosphate acetaldehyde-lyase (EC 4.1.2.4), no gene assigned.
- Glyceraldehyde3-phosphate + Sedoheptulose7-phosphate → ribose-5-phosphate + D-Xylulose5-phosphate in the cytosol. Sedoheptulose-7-phosphate:D-glyceraldehyde-3-phosphate (EC 2.2.1.1), no gene assigned.
- Ribose 1-phosphate ⇌ ribose-5-phosphate in the cytosol. D-Ribose 1,5-phosphomutase (EC 5.4.2.2, 5.4.2.7), no gene assigned.
- Glyceraldehyde3-phosphate + Sedoheptulose7-phosphate ⇌ D-fructose-6-phosphate + D-Erythrose4-phosphate in the cytosol. Sedoheptulose-7-phosphate:D-glyceraldehyde-3-phosphate (EC 2.2.1.2), no gene assigned.
- 2-Keto-3-deoxy-6-phosphogluconate ⇌ Pyruvate + Glyceraldehyde3-phosphate in the cytosol. 2-dehydro-3-deoxy-D-gluconate-6-phosphate (EC 4.1.2.14), no gene assigned.
- NAD + beta-D-Glucose ⇌ NADH + H+ + Gluconolactone in the cytosol. beta-D-Glucose:NAD+ 1-oxoreductase (EC 1.1.1.47), no gene assigned.
- NADP + beta-D-Glucose ⇌ NADPH + H+ + Gluconolactone in the cytosol. beta-D-Glucose:NADP+ 1-oxoreductase (EC 1.1.1.47), no gene assigned.
- FAD + GLCN ⇌ 2-Dehydro-D-gluconate + FADH2 in the cytosol. D-Gluconate:(acceptor) 2-oxidoreductase (EC 1.1.99.3), no gene assigned.
- ADP + deoxyribose-5-phosphate ⇌ ATP + Thyminose in the cytosol. Deoxyribokinase (EC 2.7.1.15), no gene assigned.
- D-Glucose + Q → Gluconolactone + QH2 in the cytosol. D-glucose:ubiquinone oxidoreductase (EC 1.1.5.2), no gene assigned.
- ATP + Glycerate → ADP + 2-Phospho-D-glycerate in the cytosol. glycerate kinase (EC 2.7.1.31), no gene assigned.